Glutamate metabolism in Enterococcus faecium LCT EF258
Subsystem of AGORA2 Enterococcus faecium LCT EF258, a genome-scale metabolic model of Enterococcus faecium LCT EF258, version 2.01. It holds 7 reactions and 10 genes.

reaction | equation | compartment | EC | gene rule | PMID
D-Glutamate hydro-lyase (cyclizing) | D-Glutamate <-> 5-Oxo-D-proline + H2O | cytosol | - | WP_002329281.1 or D449_RS0107885 | -
glutamate racemase | D-Glutamate <-> L-glutamate | cytosol | 5.1.1.3 | 1245478.3.1281.peg | -
L-Alanine Transaminase | 2-Oxoglutarate + L-alanine <-> L-glutamate + Pyruvate | cytosol | 2.6.1.2 | 1245478.3.1168.peg | -
ATP:L-glutamate 1-phosphotransferase | ATP + L-glutamate + H+ <-> ADP + L-Glutamyl 1-phosphate | cytosol | - | D449_RS0101685 or WP_002335999.1 | -
Glutamine Synthetase | ATP + L-glutamate + Ammonium -> ADP + L-glutamine + H+ + phosphate | cytosol | 6.3.1.2 | 1245478.3.2480_18.peg | -
Glutamate Decarboxylase | L-glutamate + H+ -> 4-Aminobutanoate + CO2 | cytosol | 4.1.1.15 | D449_RS0103960 or WP_002287852.1 | -
glutamate dehydrogenase (NADP) | L-glutamate + H2O + NADP+ <-> 2-Oxoglutarate + H+ + NADPH + Ammonium | cytosol | 1.4.1.4 | 1245478.3.53_8.peg | -

Genes: 1245478.3.1168.peg, D449_RS0101685, WP_002335999.1, 1245478.3.2480_18.peg, D449_RS0103960, WP_002287852.1, 1245478.3.53_8.peg, WP_002329281.1, D449_RS0107885, 1245478.3.1281.peg